AGORA2 Leuconostoc gelidum JB7: Thiamine metabolism
Organism: Leuconostoc gelidum JB7
8 reactions and 11 genes.
Reactions are grouped by the subsystem they have in other AGORA2 strains.

reaction | equation | compartment | EC | gene rule | PMID
Thiamin Pyrophosphokinase (Ec 2.7.6.2) | ATP + Thiamin -> AMP + H+ + Thiamine diphosphate | cytoplasm | 2.7.6.2 | g.25724.CDS.1139 | -
thiaminase | H2O + Thiamin -> 4-Amino-5-hydroxymethyl-2-methylpyrimidine + 4-Methyl-5-(2-hydroxyethyl)-thiazole + H+ | cytoplasm | 3.5.99.2 | g.25724.CDS.627 or g.25724.CDS.1155 | -
hydroxymethylpyrimidine kinase (ATP) | 4-Amino-5-hydroxymethyl-2-methylpyrimidine + ATP -> 4-Amino-2-methyl-5-phosphomethylpyrimidine + ADP + H+ | cytoplasm | 2.7.1.49 | 1229756.3.peg.1533 or 1229756.3.peg.306 | -
phosphomethylpyrimidine kinase | 4-Amino-2-methyl-5-phosphomethylpyrimidine + ATP -> 2-Methyl-4-amino-5-hydroxymethylpyrimidine diphosphate + ADP | cytoplasm | 2.7.4.7 | 1229756.3.1533_18.peg or 1229756.3.306_18.peg | -
thiamine-phosphate diphosphorylase | 2-Methyl-4-amino-5-hydroxymethylpyrimidine diphosphate + 4-Methyl-5-(2-phosphoethyl)-thiazole + H+ -> Diphosphate + Thiamin monophosphate | cytoplasm | 2.5.1.3 | 1229756.3.peg.1532 | -
thiamine-phosphate kinase | ATP + Thiamin monophosphate -> ADP + Thiamine diphosphate | cytoplasm | 2.7.4.16 | g.25724.CDS.1581 | -
Thiamine-phosphate diphosphorylase | 2-Methyl-4-amino-5-hydroxymethylpyrimidine diphosphate + 4-Methyl-5-[2-(phosphonooxy)ethyl]-1,3-thiazole-2-carboxylate + 2 H+ <-> CO2 + Diphosphate + Thiamin monophosphate | cytoplasm | - | 1229756.3.1532_5.peg | -
hydroxyethylthiazole kinase | 4-Methyl-5-(2-hydroxyethyl)-thiazole + ATP -> 4-Methyl-5-(2-phosphoethyl)-thiazole + ADP + H+ | cytoplasm | 2.7.1.50 | g.25724.CDS.1080 | -

Genes: g.25724.CDS.1080, 1229756.3.peg.1533, 1229756.3.peg.306, 1229756.3.1533_18.peg, 1229756.3.306_18.peg, g.25724.CDS.1139, g.25724.CDS.627, g.25724.CDS.1155, g.25724.CDS.1581, 1229756.3.peg.1532, 1229756.3.1532_5.peg